Galactose Metabolism (SMP0405605)

Organism: Prevotella albensis DSM 11370 = JCM 12258
Category: Metabolite Pathway / Metabolic
Propagated by homology from SMP0000841

Summary:
Galactose can be synthesized through two pathways: melibiose degradation involving an alpha galactosidase and lactose degradation involving a beta galactosidase. Melibiose is first transported inside the cell through the melibiose:Li+/Na+/H+ symporter. Once inside the cell, melibiose is degraded through alpha galactosidase into an alpha-D-galactose and a beta-D-glucose. The beta-D-glucose is phosphorylated by a glucokinase to produce a beta-D-glucose-6-phosphate which can spontaneously be turned into a alpha D glucose 6 phosphate. This alpha D-glucose-6-phosphate is metabolized into a glucose -1-phosphate through a phosphoglucomutase-1. The glucose -1-phosphate is transformed into a uridine diphosphate glucose through UTP--glucose-1-phosphate uridylyltransferase. The product, uridine diphosphate glucose, can undergo a reversible reaction in which it can be turned into uridine diphosphategalactose through an UDP-glucose 4-epimerase. Galactose can also be produced by lactose degradation involving a lactose permease to uptake lactose from the environment and a beta-galactosidase to turn lactose into Beta-D-galactose. Beta-D-galactose can also be uptaken from the environment through a galactose proton symporter. Galactose is degraded through the following process: Beta-D-galactose is introduced into the cytoplasm through a galactose proton symporter, or it can be synthesized from an alpha lactose that is introduced into the cytoplasm through a lactose permease. Alpha lactose interacts with water through a beta-galactosidase resulting in a beta-D-glucose and beta-D-galactose. Beta-D-galactose is isomerized into D-galactose. D-Galactose undergoes phosphorylation through a galactokinase, hence producing galactose 1 phosphate. On the other side of the pathway, a gluose-1-phosphate (product of the interaction of alpha-D-glucose 6-phosphate with a phosphoglucomutase resulting in a alpha-D-glucose-1-phosphate, an isomer of Glucose 1-phosphate, or an isomer of Beta-D-glucose 1-phosphate) interacts with UTP and a hydrogen ion in order to produce a uridine diphosphate glucose. This is followed by the interaction of galactose-1-phosphate with an established amount of uridine diphosphate glucose through a galactose-1-phosphate uridylyltransferase, which in turn output a glucose-1-phosphate and a uridine diphosphate galactose. The glucose -1-phosphate is transformed into a uridine diphosphate glucose through UTP--glucose-1-phosphate uridylyltransferase. The product, uridine diphosphate glucose, can undergo a reversible reaction in which it can be turned into uridine diphosphategalactose through an UDP-glucose 4-epimerase, and so the cycle can keep going as long as more lactose or galactose is imported into the cell